One subsystem of mergedModel (LewisLabUCSD/celegans_reconciliation), a genome-scale metabolic model of Caenorhabditis elegans: 10 reactions and 12 genes.

- Pyridoxine 5-phosphate + Selenocysteine <=> H+ + L-Alanine + Selenide + Pyridoxal 5-phosphate in the cytosol. L-selenocysteine selenide-lyase (L-alanine-forming), encoded by scly-1. GENE_LIST: F13H8.9
Equation: [c] : pdx5p + selcys = ala-L + h + pydx5p + seln
- 3 H2O + 3 NADP+ + Selenide <=> 4 H+ + 3 NADPH + Selenite in the cytosol. Hydrogen selenide:NADP+ oxidoreductase, encoded by trxr-1. GENE_LIST: trxr-1
Equation: [c] : seln + (3) nadp + (3) h2o = selnt + (3) nadph + (4) h
- ATP + H2O + Selenide => AMP + Phosphate + Selenophosphate in the cytosol. ATP:selenide, water phosphotransferase, encoded by seld-1. GENE_LIST: seld-1
Equation: [c] : atp + h2o + seln = amp + pi + selnp
- Selenophosphate + O-Phosphoseryl-tRNA(Sec) <=> H+ + Diphosphate + L-Selenocysteinyl-tRNA(Sec) in the cytosol. selenophosphate:O-phospho-L-seryl-tRNA(Sec) selenium transferase, encoded by secs-1. GENE_LIST: secs-1
Equation: [c] : selnp + serptrna = h + ppi + sectrna
- 0.324 ATP + 2.324 H2O + 2 GTP + L-Selenocysteinyl-tRNA(Sec) => 0.324 ADP + 2.324 H+ + 2.324 Phosphate + 2 GDP + tRNA(Sec) in the cytosol. Selenoprotein synthesis (single aminoacid), encoded by trxr-1. GENE_LIST: trxr-1
Equation: [c] : (2.0) gtp + (0.324) atp + (2.324) h2o + sectrna = (2.0) gdp + (0.324) adp + (2.324) h + (2.324) pi + trnasec
- S-Adenosyl-L-methionine + Selenide => H+ + S-Adenosyl-L-homocysteine + Methylselenol in the cytosol. S-adenosyl-L-methionine:hydrogen-selenide Se-methyltransferase, encoded by nsun-5 or mett-10. GENE_LIST: Y53F4B.4; mett-10
Equation: [c] : amet + seln = ahcys + metsel + h
- H2O + L-Selenomethionine <=> H+ + Ammonium + 2-Oxobutanoate + Methylselenol in the cytosol. Selenomethionine methanethiol-lyase (deaminating), encoded by cbl-1 or cth-1 or cth-2. GENE_LIST: cbl-1; cth-1; cth-2
Equation: [c] : selmeth + h2o = metsel + nh4 + 2obut + h
- Methylselenol => in the cytosol. methylselenol demand, encoded by NA. GENE_LIST:
Equation: metsel[c] =
- ATP + L-Seryl-tRNA(Sec) <=> ADP + O-Phosphoseryl-tRNA(Sec) in the cytosol. L-seryl-tRNA(Sec) kinase, encoded by pstk-1. GENE_LIST: pstk-1
Equation: [c] : sertrna_sec + atp = serptrna + adp
- ATP + H+ + Selenate => Diphosphate + Adenylylselenate in the cytosol. ATP:selenate adenylyltransferase, encoded by pps-1. GENE_LIST: pps-1
Equation: [c] : atp + sel + h = ppi + adsel

Genes: trxr-1, scly-1, seld-1, secs-1, pstk-1, nsun-5, mett-10, pps-1, cbl-1, cth-1, cth-2, NA

Subsystem: Selenocompound metabolism